One subsystem of AGORA2 Bifidobacterium bifidum ATCC 29521, a genome-scale metabolic model of Bifidobacterium bifidum ATCC 29521, version 2.01: 7 reactions and 3 genes.

1. DUTP Diphosphatase, EC 3.6.1.-, 3.6.1.23, 3.6.1.9
   dUTP + H2O => dUMP + H+ + Diphosphate  (cytosol)
   Genes: dut [BBBF_RS06180]

2. 5-Nucleotidase (dUMP), EC 3.1.3.5, 3.1.3.89
   dUMP + H2O => Deoxyuridine + phosphate  (cytosol)
   Genes: BBBF_RS07510

3. 5-Nucleotidase (dCMP), EC 3.1.3.5, 3.1.3.89
   dCMP + H2O => Deoxycytidine + phosphate  (cytosol)
   Genes: BBBF_RS07510

4. 5-Nucleotidase (CMP), EC 3.1.3.5, 3.1.3.91
   CMP + H2O => Cytidine + phosphate  (cytosol)
   Genes: BBBF_RS07510

5. 5-Nucleotidase (dTMP), EC 3.1.3.35, 3.1.3.5, 3.1.3.89
   dTMP + H2O => phosphate + Thymidine  (cytosol)
   Genes: BBBF_RS07510

6. P1,P4-Bis(5-nucleosyl)-tetraphosphate nucleotidohydrolase, EC 3.6.1.17
   H2O + P1,P4-Bis(5-uridyl) tetraphosphate; UppppU <=> 2 H+ + UMP + UTP  (cytosol)
   Genes: BBBF_RS04125

7. 5-Nucleotidase (UMP), EC 3.1.3.5
   H2O + UMP => phosphate + Uridine  (cytosol)
   Genes: BBBF_RS07510

Subsystem: Pyrimidine catabolism